AGORA2 Escherichia coli IAI39: genome-scale metabolic model of Escherichia coli IAI39 (version 2.01)
AGORA2 reconstructs the metabolism of human-associated microbes: drafts from KBase/ModelSEED refined with the DEMETER pipeline (Heinken et al. 2023, PMID 36658342).

The model has 3575 reactions, 3086 metabolites and 1373 genes. Metabolites by compartment: cytosol 1960, extracellular space 563, periplasm 563.

Subsystems (reactions, genes):
- Transport, periplasmatic: 1164, 0
- Exchange/demand reaction: 583, 127
- Glycerophospholipid metabolism: 204, 63
- Drug metabolism: 185, 4
- Fatty acid synthesis: 133, 16
- Nucleotide interconversion: 85, 74
- Arginine and proline metabolism: 44, 64
- Cell wall biosynthesis: 41, 32
- Reactions with no subsystem: 41, 16
- Glycolysis/gluconeogenesis: 38, 64
- Phenylalanine metabolism: 34, 43
- Xenobiotics metabolism: 33, 36
- Valine, leucine, and isoleucine metabolism: 31, 35
- Pyruvate metabolism: 31, 62
- Methionine and cysteine metabolism: 31, 37
- Pentose and glucuronate interconversions: 30, 47
- Pentose phosphate pathway: 30, 43
- Lipopolysaccharide biosynthesis: 30, 35
- Ubiquinone and other terpenoid-quinone biosynthesis: 29, 19
- Folate metabolism: 29, 31
- Fructose and mannose metabolism: 29, 53
- Citric acid cycle: 26, 40
- Glycine, serine, alanine, and threonine metabolism: 24, 42
- Starch and sucrose metabolism: 23, 32
- Pyrimidine synthesis: 23, 22
- Flavonoid, isoflavonoid, and polyphenol metabolism: 22, 19
- Fatty acid oxidation: 21, 24
- Vitamin B12 metabolism: 21, 17
- Aminosugar metabolism: 21, 33
- Lysine metabolism: 20, 21
- Biotin metabolism: 19, 13
- Purine catabolism: 19, 29
- NAD metabolism: 19, 29
- Histidine metabolism: 19, 20
- Terpenoid backbone biosynthesis: 19, 16
- Peptide metabolism: 18, 9
- Propanoate metabolism: 17, 32
- Tryptophan metabolism: 17, 25
- Glyoxylate and dicarboxylate metabolism: 16, 25
- Glutamate metabolism: 16, 19
- Pyrimidine catabolism: 16, 19
- Thiamine metabolism: 15, 21
- Vitamin B6 metabolism: 14, 21
- Vitamin B2 metabolism: 14, 18
- Galactose metabolism: 14, 18
- CoA synthesis: 13, 12
- Purine synthesis: 13, 14
- Alanine and aspartate metabolism: 13, 20
- Miscellaneous: 12, 21
- Sulfur metabolism: 11, 21
- Glutathione metabolism: 10, 20
- Inositol phosphate metabolism: 9, 8
- Urea cycle: 9, 21
- Heme synthesis: 9, 13
- Butanoate metabolism: 8, 9
- Ascorbate and aldarate metabolism: 7, 9
- Tyrosine metabolism: 7, 14
- Bile acid metabolism: 7, 3
- Plant polysaccharide degradation: 6, 5
- Nitrogen metabolism: 6, 5
- Methane metabolism: 5, 4
- Beta-alanine metabolism: 5, 10
- Nucleotide sugar metabolism: 5, 18
- Others: 5, 7
- Cholesterol metabolism: 5, 7
- Unassigned: 5, 6
- Benzoate degradation: 4, 3
- Aminobenzoate degradation: 4, 6
- Nucleotide salvage pathway: 4, 7
- N-glycan degradation: 4, 4
- Phenylpropanoid biosynthesis: 4, 2
- Squalene and cholesterol synthesis: 4, 7
- O-glycan degradation: 4, 1
- Geraniol degradation: 4, 8
- Zeatin biosynthesis: 3, 3
- Fluorobenzoate degradation: 3, 1
- Sphingolipid metabolism: 3, 2
- Tetrahydrobiopterin metabolism: 3, 3
- Vitamin A metabolism: 3, 7
- Fatty acid biosynthesis: 3, 2
- Selenoamino acid metabolism: 3, 4
- ROS detoxification: 3, 7
- Toluene degradation: 2, 3
- Heparan sulfate degradation: 2, 3
- Atrazine degradation: 2, 2
- C5-branched dibasic acid metabolism: 2, 1
- Steroid metabolism: 2, 4
- Biosynthesis of siderophore group nonribosomal peptides: 2, 3
- Primary amine metabolism: 2, 2
- tRNA Charging: 2, 4
- Bile acid synthesis: 2, 8
- Taurine and hypotaurine metabolism: 2, 5
- Histone phosphorylation: 2, 5
- Limonene and pinene degradation: 2, 2
- Naphthalene degradation: 2, 4
- CoA catabolism: 2, 4
- Isoquinoline alkaloid biosynthesis: 2, 3
- Carbon fixation pathways in prokaryotes: 1, 4
- Glycine, serine and threonine metabolism: 1, 2
- Transport, extracellular: 1, 0
- Nicotine degradation: 1, 1
- Glycosphingolipid metabolism: 1, 1
- Arachidonic acid metabolism: 1, 1
- D-Arginine and D-ornithine metabolism: 1, 2
- Cyanoamino acid metabolism: 1, 4
- Oxidative phosphorylation: 1, 2
- Lipoate metabolism: 1, 3
- Carbon fixation in photosynthetic organisms: 1, 1